Path2Models BMID000000140834: Glucosinolate biosynthesis
Organism: Synechococcus sp. (strain ATCC 27264 / PCC 7002 / PR-6)
3 reactions and 2 genes.
The model assigns no subsystems; reactions are grouped by the KEGG pathway of their KEGG reaction, so a group may be only a fragment of its pathway. Arrows are two-way because the pipeline did not curate directions.

- 3-methyl-2-oxobutanoate + L-glutamate <=> L-valine zwitterion + 2-oxoglutarate in the intracellular. L-Valine:2-oxoglutarate aminotransferase (EC 2.6.1.42, 2.6.1.6), encoded by SYNPCC7002_A1863 or SYNPCC7002_A0235.
- 2-oxoglutarate + L-isoleucine zwitterion <=> (S)-3-methyl-2-oxovalerate + L-glutamate in the intracellular. L-Isoleucine:2-oxoglutarate aminotransferase (EC 2.6.1.42, 2.6.1.67), encoded by SYNPCC7002_A1863.
- 4-methyl-2-oxopentanoate + L-glutamate <=> L-leucine zwitterion + 2-oxoglutarate in the intracellular. L-Leucine:2-oxoglutarate aminotransferase (EC 2.6.1.42, 2.6.1.6, 2.6.1.67), encoded by SYNPCC7002_A1863.